Tyrosine metabolism in an organism or community that the file does not name
Subsystem of mbry_add_from_modelseed.xml_model (xinlia/BuildGEM), a genome-scale metabolic model of an organism or community that the file does not name. It holds 14 reactions.
The model file names no subsystems; reactions are grouped by the subsystem or pathway that their identifiers have in BiGG, VMH, KEGG or MetaCyc, so a group may be only a fragment of its pathway.

- L-Tyrosine + H2O ⇌ Phenol + NH3 + Pyruvate in the cytosol. L-tyrosine phenol-lyase (deaminating; pyruvate-forming) (EC 4.1.99.2), no gene assigned.
- L-Normetanephrine + H2O + O2 → 3-Methoxy-4-hydroxyphenylglycolaldehyde + NH3 + H2O2 in the cytosol. L-Normetanephrine:oxygen oxidoreductase (deaminating) (copper-containing) (EC 1.4.3.4), no gene assigned.
- Arterenol + H2O + O2 → 3,4-Dihydroxymandelaldehyde + NH3 + H2O2 in the cytosol. 4-[(1R)-2-Amino-1-hydroxyethyl]-1,2-benzenediol:oxygen oxidoreductase(deaminating)(flavin-containing) (EC 1.4.3.4), no gene assigned.
- 3,4-Dihydroxyphenylethyleneglycol + NAD ⇌ NADH + H+ + 3,4-Dihydroxymandelaldehyde in the cytosol. 3,4-Dihydroxyphenylethyleneglycol:NAD+ oxidoreductase (EC 1.1.1.1), no gene assigned.
- L-Metanephrine + H2O + O2 → Methanamine + H2O2 + 3-Methoxy-4-hydroxyphenylglycolaldehyde in the cytosol. L-Metanephrine:oxygen oxidoreductase (deaminating) (flavin-containing) (EC 1.4.3.4), no gene assigned.
- L-Adrenaline + H2O + O2 → H2O2 + Methanamine + 3,4-Dihydroxymandelaldehyde in the cytosol. 4-[(1R)-1-Hydroxy-2-(methylamino)ethyl]-1,2-benzenediol:oxygen oxidoreductase(deaminating)(flavin-containing) (EC 1.4.3.4), no gene assigned.
- L-Dopa + H+ → CO2 + Dopamine in the cytosol. 3,4-Dihydroxy-L-phenylalanine carboxy-lyase (EC 4.1.1.25, 4.1.1.28), no gene assigned.
- Dopamine + H2O + O2 → Protocatechuatealdehyde + NH3 + H2O2 in the cytosol. 4-(2-Aminoethyl)-1,2-benzenediol:oxygen oxidoreductase(deaminating)(flavin-containing) (EC 1.4.99.4, 1.4.3.4, 1.4.3.21, 1.4.9.2, 1.4.3.6), no gene assigned.
- O2 + Homogentisate → 4-Maleylacetoacetate + H+ in the cytosol. Homogentisate:oxygen 1,2-oxidoreductase (decyclizing) (EC 1.13.11.5), no gene assigned.
- 3-Fumarylpyruvate + H2O → Pyruvate + H+ + Fumarate in the cytosol. 3-fumarylpyruvate fumarylhydrolase (EC 3.7.1.20, 3.7.1.5, 3.7.1.-), no gene assigned.
- H+ + Fumarate + Acetoacetate → Fumarylacetoacetate + H2O in the cytosol. 4-fumarylacetoacetate fumarylhydrolase (EC 3.7.1.2), no gene assigned.
- 3-Methoxytyramine + H2O + O2 → 3-Methoxy-4-hydroxyphenylacetaldehyde + NH3 + H2O2 in the cytosol. 3-Methoxytyramine:oxygen oxidoreductase (deaminating) (copper-containing) (EC 1.4.3.4), no gene assigned.
- H+ + L-Tyrosine → CO2 + Tyramine in the cytosol. L-tyrosine carboxy-lyase (tyramine-forming) (EC 4.1.1.25, 4.1.1.28), no gene assigned.
- Tyramine + H2O + O2 → 4-Hydroxyphenylacetaldehyde + NH3 + H2O2 in the cytosol. Tyramine:oxygen oxidoreductase(deaminating)(flavin-containing) (EC 1.4.99.4, 1.4.3.4, 1.4.3.21, 1.4.9.2, 1.4.3.6), no gene assigned.